poly(ribitol phosphate) wall teichoic acid biosynthesis I (B. subtilis) in Serinicoccus marinus
Subsystem of Serinicoccus-marinus (paromita98/RECONSTRUCTION-OF-GENOME-SCALE-METABOLIC-MODEL), a genome-scale metabolic model of Serinicoccus marinus. It holds 4 reactions and 4 genes.

reaction | equation | compartment | EC | gene rule | PMID
ATP phosphohydrolase (protein-secreting) | H2O + ATP => Phosphate + H+ + ADP | cytosol | 7.1.2.2, 3.6.3.14 | (NZ_CP043808_1_647474_649036 and NZ_CP043808_1_650103_651554) or NZ_CP043808_1_1488991_1490535 | -
UDP-N-acetyl-D-glucosamine 2-epimerase | H2O + UDP-N-acetylglucosamine => UDP + N-Acetyl-D-mannosamine | cytosol | 5.1.3.14 | NZ_CP043808_1_2984690_2983599 | -
UDP-N-acetyl-D-glucosamine 2-epimerase | UDP-N-acetylglucosamine <=> UDP-N-acetyl-D-mannosamine | cytosol | 5.1.3.14 | NZ_CP043808_1_2984690_2983599 | -
N-acetyl-D-mannosamine N-acetylmannosaminohydrolase | H2O + UDP-N-acetyl-D-mannosamine => UDP + N-Acetyl-D-mannosamine | cytosol | 5.1.3.14 | NZ_CP043808_1_2984690_2983599 | -

Genes: NZ_CP043808_1_647474_649036, NZ_CP043808_1_650103_651554, NZ_CP043808_1_1488991_1490535, NZ_CP043808_1_2984690_2983599